One subsystem of Listeria_monocytogenes_SLCC_2540 (opencobra/cobratoolbox), a genome-scale metabolic model of Listeria monocytogenes: 153 reactions and 111 genes.

- H2O + ATP → H+ + phosphate + ADP in the cytosol. DM atp(c), no gene assigned.
- → DNA replication in the cytosol. DNA replication, encoded by 879089.6.peg.7 and 879089.6.peg.6 and 879089.6.peg.1535 and 879089.6.peg.1641 and 879089.6.peg.1562 and 879089.6.peg.1655 and 879089.6.peg.1886 and (879089.6.peg.2560 or 879089.6.peg.52) and 879089.6.peg.2032 and 879089.6.peg.170 and 879089.6.peg.2033 and 879089.6.peg.1337 and 879089.6.peg.1326 and 879089.6.peg.1 and 879089.6.peg.2758 and 879089.6.peg.1840 and 879089.6.peg.2 and 879089.6.peg.1906 and 879089.6.peg.2015 and 879089.6.peg.1839 and 879089.6.peg.1338.
- → Protein biosynthesis in the cytosol. Protein biosynthesis, encoded by 879089.6.peg.236 and 879089.6.peg.2659 and 879089.6.peg.2658 and 879089.6.peg.2663 and 879089.6.peg.2673 and 879089.6.peg.53 and 879089.6.peg.247 and 879089.6.peg.2661 and 879089.6.peg.2671 and 879089.6.peg.2672 and 879089.6.peg.2586 and 879089.6.peg.1977 and 879089.6.peg.1640 and 879089.6.peg.2295 and 879089.6.peg.1206 and 879089.6.peg.1623 and 879089.6.peg.2697 and 879089.6.peg.2667 and 879089.6.peg.1743 and 879089.6.peg.1738 and 879089.6.peg.1550 and 879089.6.peg.2650 and 879089.6.peg.1205 and 879089.6.peg.1836 and 879089.6.peg.1678 and 879089.6.peg.224 and 879089.6.peg.2656 and 879089.6.peg.1905 and 879089.6.peg.1600 and 879089.6.peg.2640 and 879089.6.peg.2670 and 879089.6.peg.2908 and 879089.6.peg.2639 and 879089.6.peg.257 and 879089.6.peg.1898 and 879089.6.peg.1865 and 879089.6.peg.1864 and (879089.6.peg.491 or 879089.6.peg.2140) and 879089.6.peg.2800 and 879089.6.peg.2651 and 879089.6.peg.2674 and 879089.6.peg.1539 and 879089.6.peg.51 and 879089.6.peg.2666 and 879089.6.peg.2665 and 879089.6.peg.2094 and 879089.6.peg.2698 and 879089.6.peg.181 and 879089.6.peg.2669 and 879089.6.peg.2664 and 879089.6.peg.2660 and 879089.6.peg.1835 and 879089.6.peg.2657 and 879089.6.peg.1601 and 879089.6.peg.1585 and 879089.6.peg.245 and 879089.6.peg.1633 and 879089.6.peg.1837 and 879089.6.peg.256 and (879089.6.peg.2662 or 879089.6.peg.1963) and 879089.6.peg.1380 and 879089.6.peg.2675 and 879089.6.peg.2668 and 879089.6.peg.1561 and 879089.6.peg.1538 and 879089.6.peg.1677 and 879089.6.peg.60 and 879089.6.peg.258 and 879089.6.peg.2599 and 879089.6.peg.2676 and 879089.6.peg.1869 and 879089.6.peg.2652 and 879089.6.peg.1385 and 879089.6.peg.1879 and 879089.6.peg.2648 and 879089.6.peg.1621.
- → RNA transcription in the cytosol. RNA transcription, encoded by 879089.6.peg.1986 and 879089.6.peg.1534 and 879089.6.peg.2907 and 879089.6.peg.301 and 879089.6.peg.2649 and 879089.6.peg.1874 and 879089.6.peg.300 and 879089.6.peg.268 and 879089.6.peg.1887 and 879089.6.peg.267 and 879089.6.peg.1372.
Boundary reactions, cytosol, leaves the system: 5-Methylthio-D-ribose; Hydroquinone; Biotin; cardiolipin (tetraoctadecanoyl, n-C18:0); cardiolipin (14-methyl-hexadecanoyl, anteiso-C17); cardiolipin (15-methyl-hexadecanoyl, iso-C17).
Boundary reactions, cytosol, both ways: 4,5-dihydroxy-2,3-pentanedione; Produced biomass; Peptidoglycan polymer (n-1 subunits).
Boundary reactions, extracellular space, both ways: 1,2-Diacyl-sn-glycerol (dioctadecanoyl, n-C18:0); (S)-propane-1,2-diol; 4-Aminobutanoate; chenodeoxycholate; acetate; acetaldehyde; N-acetyl-D-glucosamine; (R)-Acetoin; Adenosylcobalamin; D-alanine; L-alanine; L-alanyl-L-aspartate; L-alanyl-L-glutamine; L-alanyl-L-glutamate; L-alanylglycine; L-alanyl-L-histidine; L-alanyl-L-leucine; L-alanyl-L-threonine; Allantoin; L-arabinose; Arbutin; L-argininium(1+); Arsenobetaine; L-asparagine; arsenite; arsenate; L-aspartate(1-); Biotin; butyrate; calcium(2+); Cob(I)alamin; Cob(II)alamin; Cadmium; cellobiose; L-cysteinylglycine; Choline; Cholate; Choline sulfate; Chloride; carbon dioxide; Co2+; L-Carnitine; cytosine; crotonobetaine; Cu2+; L-cysteine; laurate; Dextrin; glycochenodeoxycholate; etha; ethanol; Fe2+; Fe3+; Formate; D-Fructose; galactitol; D-Glucosamine; gamma-butyrobetaine; glycolaldehyde; glycocholate; D-glucose; L-glutamine; L-glutamate(1-); Glycine; Glycyl-L-asparagine; Glycyl-L-aspartate; glycine betaine; Glycerol; Gly-Cys; Glycyl-L-glutamine; Glycyl-L-glutamate; Glycylleucine; Glycyl-L-methionine; Glycylphenylalanine; Glycylproline; Glycyl-L-tyrosine; proton; Water; Hexadecanoate (n-C16:0); Hg2+; L-histidine; Hypoxanthine; indole-3-acetate; Isobutyrate, 2-Methylpropanoate; Isocaproate; Isovalerate, 3-Methylbutanoate; potassium; (S)-lactate; Lactose; L-leucine; L-lysinium(1+); Maltose; Maltohexaose; maltotriose; D-Mannose; D-Methionine; L-methionine; L-methionyl-L-alanine; L-methionine-R-sulfoxide; L-Methionine Sulfoxide; magnesium; Mn2+; D-Mannitol; Sodium; Nicotinate; Ammonium; Nitrite; O2; octadecanoate (n-C18:0); Lead; L-phenylalanine; Protoheme; hydrogenphosphate; Diphosphate; L-proline; Putrescine; Ubiquinone-8; Riboflavin; L-Rhamnose; Salicin; D-glucitol; D-serine; L-serine; sulfate; Spermidine; Succinate; Sucrose; Taurine; taurocholate; taurochenodeoxycholate; Thiamin; L-threonine; Trehalose; tetradecanoate (n-C14:0); L-tyrosine; uracil; Urea; L-valine; Xanthine; Zinc.

Subsystem: Exchange/demand reaction